A KEGG organism pathway
Organism: Escherichia coli O104:H4 2009EL-2050 (EAEC) (Prokaryotes > Bacteria > Enterobacteria > Escherichia)
Projected from a reference pathway through KEGG orthologs, so not all of it need apply to this organism.

Genes
- O3M_12105: 7-alpha-hydroxysteroid dehydrogenase [K00076; EC 1.1.1.159]

The pathway described above: Secondary bile acid biosynthesis - Escherichia coli O104:H4 2009EL-2050 (EAEC)
KEGG pathway esm00121
Class: Metabolism > Lipid metabolism
